One subsystem of Akkermansia muciniphila ATCC BAA 835 (maitevs/proyecto_redes), a genome-scale metabolic model of Akkermansia muciniphila: 12 reactions and 12 genes.
The model file names no subsystems; reactions are grouped by the subsystem or pathway that their identifiers have in BiGG, VMH, KEGG or MetaCyc, so a group may be only a fragment of its pathway.

- 2 Ferricytochrome c + D-lactate -> 2 Ferrocytochrome C + 2 H+ + Pyruvate in the cytosol. D-Lactate dehydrogenase irreversible, encoded by 349741.23.peg.909.
- Acetyl-CoA + CO2 + Reduced-Ferredoxin <-> CoA + Oxidized-Ferredoxin + H+ + Pyruvate in the cytosol. Pyruvate-flavodoxin oxidoreductase (EC 1.2.7.-), encoded by 349741.23.peg.944.
- D-lactate + NAD+ <-> H+ + NADH + Pyruvate in the cytosol. D-Lactate Dehydrogenase (EC 1.1.1.28), encoded by 349741.23.peg.909.
- CoA + Pyruvate -> Acetyl-CoA + Formate in the cytosol. Pyruvate formate lyase (EC 2.3.1.54), encoded by 349741.23.peg.1827 or 349741.23.peg.1826.
- Acetyl-CoA + Carboxybiotin-carboxyl-carrier protein -> Holocarboxylase (biotin covalent bound to Lys residue of apoC) + Malonyl-CoA in the cytosol. Acetyl-CoA carbon-dioxide ligase ADP-forming, encoded by 349741.23.peg.243 and 349741.23.peg.243.
- Acetyl-CoA + phosphate <-> Acetyl phosphate + CoA in the cytosol. Phosphotransacetylase (EC 2.3.1.8), no gene assigned.
- Acetate + ATP-energy <-> Acetyl phosphate + ADP in the cytosol. Acetate kinase (EC 2.7.2.1, 2.7.2.15), no gene assigned.
- Acetaldehyde + CoA + NAD+ <-> Acetyl-CoA + H+ + NADH in the cytosol. Acetaldehyde dehydrogenase (acetylating) (EC 1.2.1.10), no gene assigned.
- Acetate + ATP-energy + CoA -> Acetyl-CoA + AMP + Diphosphate in the cytosol. Acetyl Coenzyme A Synthetase (EC 6.2.1.1), no gene assigned.
- Ethanol + NAD+ <-> Acetaldehyde + H+ + NADH in the cytosol. Alcohol dehydrogenase (ethanol) (EC 1.1.1.1, 1.1.1.71), encoded by 349741.23.peg.2266.
- H+ + Oxaloacetate -> CO2 + Pyruvate in the cytosol. Oxaloacetate Decarboxylase (EC 1.1.1.38, 1.1.1.40, 4.1.1.3), encoded by 349741.23.peg.246 or 349741.23.peg.245 or 349741.23.peg.2409.
- CO2 + NADH + Succinyl-CoA -> 2-Oxoglutarate + CoA + NAD+ in the cytosol. 2-Oxogluterate synthase, encoded by 349741.23.peg.1999 and 349741.23.peg.2002 and 349741.23.peg.2003.

Subsystem: Pyruvate metabolism